One subsystem of Gut microbiome atlas model msp_0422, a genome-scale metabolic model of Romboutsia timonensis (metagenomic species pangenome msp_0422): 4 reactions.
The model file names no subsystems; reactions are grouped by the subsystem or pathway that their identifiers have in BiGG, VMH, KEGG or MetaCyc, so a group may be only a fragment of its pathway.

reaction | equation | compartment | EC | gene rule | PMID
Acetyl-CoA:1-alkyl-sn-glycero-3-phosphate 2-O-acetyltransferase | Acyl-CoA + 1-Alkyl-sn-glycero-3-phosphate → CoA + 2-Acyl-1-alkyl-sn-glycero-3-phosphate | cytosol | 2.3.1.51 | - | -
Plasmenylethanolamine 2-acylhydrolase | H2O + Plasmenylethanolamine → Carboxylic acid + H+ + 1-Alkenylglycerophosphoethanolamine | cytosol | 3.1.1.4 | - | -
Plasmenylethanolamine ethanolamine phosphohydrolase | H2O + H+ + Plasmenylethanolamine → Phosphoethanolamine + 1-Alkenyl-2-acylglycerol | cytosol | 3.1.4.3 | - | -
Plasmanylcholine 2-acylhydrolase | H2O + 1-Radyl-2-acyl-sn-glycero-3-phosphocholine → Carboxylic acid + H+ + 1-Alkyl-sn-glycero-3-phosphocholine | cytosol | 3.1.1.4 | - | -

Subsystem: Ether lipid metabolism